Biosynthesis of secondary metabolites - Kolteria novifilia (part 1 of 2)
KEGG pathway knv01110
Organism: Kolteria novifilia (Prokaryotes > Bacteria > Planctomycetota > Kolteria)
Genes are placed on KEGG's reference pathway by orthology. The organism may not use every step.
Only part of this genome's gene assignments is listed here.
Class: Pathway map

[Valine/isoleucine biosynthesis, pyruvate => valine / 2-oxobutanoate => isoleucine (module M00019, complete in this genome)]
1) Pyruvate <=> (S)-2-Acetolactate. (S)-2-Acetolactate + CO2 <=> 2 Pyruvate (R00226, EC 2.2.1.6). Catalysed by acetolactate synthase I/III small subunit: ilvH (Pan216_36230).
2) (S)-2-Acetolactate <=> 3-Hydroxy-3-methyl-2-oxobutanoic acid (R05071, EC 1.1.1.86). Catalysed by ketol-acid reductoisomerase: ilvC_1 (Pan216_19340), ilvC_2 (Pan216_36220).
3) 3-Hydroxy-3-methyl-2-oxobutanoic acid <=> (R)-2,3-Dihydroxy-3-methylbutanoate. (R)-2,3-Dihydroxy-3-methylbutanoate + NADP+ <=> 3-Hydroxy-3-methyl-2-oxobutanoic acid + NADPH + H+ (R04440, EC 1.1.1.86). Catalysed by ketol-acid reductoisomerase: ilvC_1, ilvC_2.
* Alternative to steps 2-3: (S)-2-Acetolactate => (R)-2,3-Dihydroxy-3-methylbutanoate. (R)-2,3-Dihydroxy-3-methylbutanoate + NADP+ <=> (S)-2-Acetolactate + NADPH + H+ (R04439, EC 1.1.1.86). Catalysed by ketol-acid reductoisomerase: ilvC_1, ilvC_2.
4) (R)-2,3-Dihydroxy-3-methylbutanoate <=> 3-Methyl-2-oxobutanoic acid. (R)-2,3-Dihydroxy-3-methylbutanoate <=> 3-Methyl-2-oxobutanoic acid + H2O (R04441, EC 4.2.1.9). Catalysed by dihydroxy-acid dehydratase: ilvD_1 (Pan216_00150), ilvD_2 (Pan216_46270).
5) 3-Methyl-2-oxobutanoic acid <=> L-Valine. L-Valine + 2-Oxoglutarate <=> 3-Methyl-2-oxobutanoic acid + L-Glutamate (R01214, EC 2.6.1.42). Catalysed by branched-chain amino acid aminotransferase: ilvE_1 (Pan216_56090), ilvE_2 (Pan216_56160).
6) New starting compound: 2-Oxobutanoate <=> (S)-2-Aceto-2-hydroxybutanoate. Pyruvate + 2-Oxobutanoate <=> (S)-2-Aceto-2-hydroxybutanoate + CO2 (R08648, EC 2.2.1.6). Catalysed by acetolactate synthase I/III small subunit: ilvH.
7) (S)-2-Aceto-2-hydroxybutanoate <=> (R)-3-Hydroxy-3-methyl-2-oxopentanoate (R05069, EC 1.1.1.86). Catalysed by ketol-acid reductoisomerase: ilvC_1, ilvC_2.
8) (R)-3-Hydroxy-3-methyl-2-oxopentanoate <=> (R)-2,3-Dihydroxy-3-methylpentanoate. (R)-2,3-Dihydroxy-3-methylpentanoate + NADP+ <=> (R)-3-Hydroxy-3-methyl-2-oxopentanoate + NADPH + H+ (R05068, EC 1.1.1.86). Catalysed by ketol-acid reductoisomerase: ilvC_1, ilvC_2.
9) (R)-2,3-Dihydroxy-3-methylpentanoate <=> (S)-3-Methyl-2-oxopentanoic acid. (R)-2,3-Dihydroxy-3-methylpentanoate <=> (S)-3-Methyl-2-oxopentanoic acid + H2O (R05070, EC 4.2.1.9). Catalysed by dihydroxy-acid dehydratase: ilvD_1, ilvD_2.
10) (S)-3-Methyl-2-oxopentanoic acid <=> L-Isoleucine. L-Isoleucine + 2-Oxoglutarate <=> (S)-3-Methyl-2-oxopentanoic acid + L-Glutamate (R02199, EC 2.6.1.42). Catalysed by branched-chain amino acid aminotransferase: ilvE_1, ilvE_2.

[Heme biosynthesis, plants and bacteria, glutamate => heme (module M00121, complete in this genome)]
1) L-Glutamate <=> L-Glutamyl-tRNA(Glu). tRNA(Glu) + L-Glutamate + ATP <=> L-Glutamyl-tRNA(Glu) + Diphosphate + AMP (R05578, EC 6.1.1.17). Catalysed by glutamyl-tRNA synthetase: gltX (Pan216_06100).
2) L-Glutamyl-tRNA(Glu) <=> (S)-4-Amino-5-oxopentanoate. L-Glutamyl-tRNA(Glu) + NADPH + H+ <=> (S)-4-Amino-5-oxopentanoate + tRNA(Glu) + NADP+ (R04109, EC 1.2.1.70). Catalysed by glutamyl-tRNA reductase: hemA (Pan216_18400).
3) (S)-4-Amino-5-oxopentanoate <=> 5-Aminolevulinate. Reaction R02272.
4) 5-Aminolevulinate <=> Porphobilinogen. 2 5-Aminolevulinate <=> Porphobilinogen + 2 H2O (R00036, EC 4.2.1.24). Catalysed by porphobilinogen synthase: hemB (Pan216_01430).
5) Porphobilinogen <=> Hydroxymethylbilane. 4 Porphobilinogen + H2O <=> Hydroxymethylbilane + 4 Ammonia (R00084, EC 2.5.1.61). Catalysed by hydroxymethylbilane synthase: hemC (Pan216_57130).
6) Hydroxymethylbilane <=> Uroporphyrinogen III. Hydroxymethylbilane <=> Uroporphyrinogen III + H2O (R03165, EC 4.2.1.75). Catalysed by uroporphyrinogen III methyltransferase / synthase: nasF (Pan216_47830).
7) Uroporphyrinogen III <=> Coproporphyrinogen III. Uroporphyrinogen III <=> Coproporphyrinogen III + 4 CO2 (R03197, EC 4.1.1.37). Catalysed by uroporphyrinogen decarboxylase: hemE (Pan216_43450).
8) Coproporphyrinogen III <=> Protoporphyrinogen IX. Coproporphyrinogen III + Oxygen <=> Protoporphyrinogen IX + 2 CO2 + 2 H2O (R03220, EC 1.3.3.3). Catalysed by coproporphyrinogen III oxidase: hemF (Pan216_56740).
9) Protoporphyrinogen IX <=> Protoporphyrin. Protoporphyrinogen IX + 3 Oxygen <=> Protoporphyrin + 3 Hydrogen peroxide (R03222, EC 1.3.3.4). Catalysed by protoporphyrinogen/coproporphyrinogen III oxidase: hemY (Pan216_44760).
10) Protoporphyrin <=> Heme. Protoporphyrin + Fe2+ <=> Heme + 2 H+ (R00310, EC 4.98.1.1). Catalysed by protoporphyrin/coproporphyrin ferrochelatase: hemH (Pan216_43460).

[Lysine biosynthesis, DAP aminotransferase pathway, aspartate => lysine (module M00527, complete in this genome)]
1) L-Aspartate <=> 4-Phospho-L-aspartate. ATP + L-Aspartate <=> ADP + 4-Phospho-L-aspartate (R00480, EC 2.7.2.4). Catalysed by aspartate kinase: lysC (Pan216_21860).
2) 4-Phospho-L-aspartate <=> L-Aspartate 4-semialdehyde. L-Aspartate 4-semialdehyde + Orthophosphate + NADP+ <=> 4-Phospho-L-aspartate + NADPH + H+ (R02291, EC 1.2.1.11). Catalysed by aspartate-semialdehyde dehydrogenase: asd (Pan216_53130).
3) L-Aspartate 4-semialdehyde <=> (2S,4S)-4-Hydroxy-2,3,4,5-tetrahydrodipicolinate. L-Aspartate 4-semialdehyde + Pyruvate <=> (2S,4S)-4-Hydroxy-2,3,4,5-tetrahydrodipicolinate + H2O (R10147, EC 4.3.3.7). Catalysed by 4-hydroxy-tetrahydrodipicolinate synthase: dapA_1 (Pan216_10840), dapA_2 (Pan216_26340), yagE_2 (Pan216_28520), yagE_3 (Pan216_36520).
4) (2S,4S)-4-Hydroxy-2,3,4,5-tetrahydrodipicolinate <=> 2,3,4,5-Tetrahydrodipicolinate. 2,3,4,5-Tetrahydrodipicolinate + NAD+ + H2O <=> (2S,4S)-4-Hydroxy-2,3,4,5-tetrahydrodipicolinate + NADH + H+ (R04198, EC 1.17.1.8). Catalysed by 4-hydroxy-tetrahydrodipicolinate reductase: dapB (Pan216_08710). Alternatively: 2,3,4,5-Tetrahydrodipicolinate + NADP+ + H2O <=> (2S,4S)-4-Hydroxy-2,3,4,5-tetrahydrodipicolinate + NADPH + H+ (R04199, EC 1.17.1.8). Catalysed by 4-hydroxy-tetrahydrodipicolinate reductase: dapB.
5) 2,3,4,5-Tetrahydrodipicolinate <=> LL-2,6-Diaminoheptanedioate. LL-2,6-Diaminoheptanedioate + 2-Oxoglutarate <=> 2,3,4,5-Tetrahydrodipicolinate + L-Glutamate + H2O (R07613, EC 2.6.1.83). Catalysed by LL-diaminopimelate aminotransferase: dapL (Pan216_11790).
6) LL-2,6-Diaminoheptanedioate <=> meso-2,6-Diaminoheptanedioate (R02735, EC 5.1.1.7). Catalysed by diaminopimelate epimerase: dapF (Pan216_44890).
7) meso-2,6-Diaminoheptanedioate <=> L-Lysine. meso-2,6-Diaminoheptanedioate <=> L-Lysine + CO2 (R00451, EC 4.1.1.20). Catalysed by diaminopimelate decarboxylase: lysA (Pan216_00390).

[Shikimate pathway, phosphoenolpyruvate + erythrose-4P => chorismate (module M00022, complete in this genome)]
1) Phosphoenolpyruvate + D-Erythrose 4-phosphate <=> 2-Dehydro-3-deoxy-D-arabino-heptonate 7-phosphate. Phosphoenolpyruvate + D-Erythrose 4-phosphate + H2O <=> 2-Dehydro-3-deoxy-D-arabino-heptonate 7-phosphate + Orthophosphate (R01826, EC 2.5.1.54). Catalysed by 3-deoxy-7-phosphoheptulonate synthase: aroF_1 (Pan216_14990), aroF_2 (Pan216_18610).
2) 2-Dehydro-3-deoxy-D-arabino-heptonate 7-phosphate <=> 3-Dehydroquinate. 2-Dehydro-3-deoxy-D-arabino-heptonate 7-phosphate <=> 3-Dehydroquinate + Orthophosphate (R03083, EC 4.2.3.4). Catalysed by 3-dehydroquinate synthase: aroB (Pan216_29420).
3) 3-Dehydroquinate <=> 3-Dehydroshikimate. 3-Dehydroquinate <=> 3-Dehydroshikimate + H2O (R03084, EC 4.2.1.10). Catalysed by 3-dehydroquinate dehydratase / shikimate dehydrogenase: aroD_2 (Pan216_57010).
4) 3-Dehydroshikimate <=> Shikimate. Shikimate + NADP+ <=> 3-Dehydroshikimate + NADPH + H+ (R02413, EC 1.1.1.25). Catalysed by shikimate dehydrogenase: aroE (Pan216_53820); 3-dehydroquinate dehydratase / shikimate dehydrogenase: aroD_2.
5) Shikimate <=> Shikimate 3-phosphate. ATP + Shikimate <=> ADP + Shikimate 3-phosphate (R02412, EC 2.7.1.71). Catalysed by shikimate kinase: aroK (Pan216_53830).
6) Shikimate 3-phosphate <=> 5-O-(1-Carboxyvinyl)-3-phosphoshikimate. Phosphoenolpyruvate + Shikimate 3-phosphate <=> Orthophosphate + 5-O-(1-Carboxyvinyl)-3-phosphoshikimate (R03460, EC 2.5.1.19). Catalysed by 3-phosphoshikimate 1-carboxyvinyltransferase: aroA (Pan216_47770).
7) 5-O-(1-Carboxyvinyl)-3-phosphoshikimate <=> Chorismate. 5-O-(1-Carboxyvinyl)-3-phosphoshikimate <=> Chorismate + Orthophosphate (R01714, EC 4.2.3.5). Catalysed by chorismate synthase: aroC (Pan216_54980).

[Threonine biosynthesis, aspartate => homoserine => threonine (module M00018, complete in this genome)]
1) L-Aspartate <=> 4-Phospho-L-aspartate. Reaction R00480 (lysC), as in step 1 of module M00527.
2) 4-Phospho-L-aspartate <=> L-Aspartate 4-semialdehyde. Reaction R02291 (asd), as in step 2 of module M00527.
3) L-Aspartate 4-semialdehyde <=> L-Homoserine. L-Homoserine + NAD+ <=> L-Aspartate 4-semialdehyde + NADH + H+ (R01773, EC 1.1.1.3). Catalysed by homoserine dehydrogenase: hom (Pan216_21690). Alternatively: L-Homoserine + NADP+ <=> L-Aspartate 4-semialdehyde + NADPH + H+ (R01775, EC 1.1.1.3). Catalysed by homoserine dehydrogenase: hom.
4) L-Homoserine <=> O-Phospho-L-homoserine. ATP + L-Homoserine <=> ADP + O-Phospho-L-homoserine (R01771, EC 2.7.1.39). Catalysed by homoserine kinase: thrB (Pan216_21700).
5) O-Phospho-L-homoserine <=> L-Threonine. O-Phospho-L-homoserine + H2O <=> L-Threonine + Orthophosphate (R01466, EC 4.2.3.1). Catalysed by threonine synthase: thrC (Pan216_31880).

[Leucine biosynthesis, 2-oxoisovalerate => 2-oxoisocaproate (module M00432, complete in this genome)]
1) 3-Methyl-2-oxobutanoic acid + Acetyl-CoA <=> alpha-Isopropylmalate. alpha-Isopropylmalate + CoA <=> Acetyl-CoA + 3-Methyl-2-oxobutanoic acid + H2O (R01213, EC 2.3.3.13). Catalysed by 2-isopropylmalate synthase: leuA_1 (Pan216_44370), leuA_2 (Pan216_46980).
2) alpha-Isopropylmalate <=> (2R,3S)-3-Isopropylmalate. alpha-Isopropylmalate <=> 2-Isopropylmaleate + H2O (R03968, EC 4.2.1.33). Catalysed by 3-isopropylmalate/(R)-2-methylmalate dehydratase large subunit: leuC (Pan216_09070); 3-isopropylmalate/(R)-2-methylmalate dehydratase small subunit: leuD1 (Pan216_09060). Then: (2R,3S)-3-Isopropylmalate <=> 2-Isopropylmaleate + H2O (R04001, EC 4.2.1.33). Catalysed by 3-isopropylmalate/(R)-2-methylmalate dehydratase large subunit: leuC; 3-isopropylmalate/(R)-2-methylmalate dehydratase small subunit: leuD1.
3) (2R,3S)-3-Isopropylmalate => 4-Methyl-2-oxopentanoate. (2R,3S)-3-Isopropylmalate + NAD+ <=> (2S)-2-Isopropyl-3-oxosuccinate + NADH + H+ (R04426, EC 1.1.1.85). Catalysed by 3-isopropylmalate dehydrogenase: dmlA (Pan216_52680). Then: 4-Methyl-2-oxopentanoate + CO2 <=> (2S)-2-Isopropyl-3-oxosuccinate (R01652). Non-enzymatic.

[Ornithine-ammonia cycle (module M00978, complete in this genome)]
1) Ammonia <=> L-Glutamine. ATP + L-Glutamate + Ammonia <=> ADP + Orthophosphate + L-Glutamine (R00253, EC 6.3.1.2). Catalysed by glutamine synthetase: glnA_1 (Pan216_06730), glnA_2 (Pan216_14030).
2) L-Glutamine <=> Carbamoyl phosphate. 2 ATP + L-Glutamine + HCO3- + H2O <=> 2 ADP + Orthophosphate + L-Glutamate + Carbamoyl phosphate (R00575, EC 6.3.5.5). Catalysed by carbamoyl-phosphate synthase large subunit: carB (Pan216_27490); carbamoyl-phosphate synthase small subunit: carA (Pan216_40690).
3) Carbamoyl phosphate <=> L-Citrulline. Carbamoyl phosphate + L-Ornithine <=> Orthophosphate + L-Citrulline (R01398, EC 2.1.3.3). Catalysed by ornithine carbamoyltransferase: argF (Pan216_49360).
4) L-Citrulline <=> N-(L-Arginino)succinate. ATP + L-Citrulline + L-Aspartate <=> AMP + Diphosphate + N-(L-Arginino)succinate (R01954, EC 6.3.4.5). Catalysed by argininosuccinate synthase: argG (Pan216_03180).
5) N-(L-Arginino)succinate <=> L-Arginine. Reaction R01086.
6) L-Arginine <=> CO2 + Ammonia. Reaction R13308.

[Cysteine biosynthesis, serine => cysteine (module M00021, complete in this genome)]
1) L-Serine <=> O-Acetyl-L-serine. L-Serine + Acetyl-CoA <=> O-Acetyl-L-serine + CoA (R00586, EC 2.3.1.30). Catalysed by serine O-acetyltransferase: cysE (Pan216_33870).
2) O-Acetyl-L-serine + Hydrogen sulfide <=> L-Cysteine. O-Acetyl-L-serine + Hydrogen sulfide <=> L-Cysteine + Acetate (R00897, EC 2.5.1.47). Catalysed by cysteine synthase: sbnA (Pan216_15430), cysK1 (Pan216_18050), cysK (Pan216_40340).

[dTDP-L-Rha biosynthesis, Glc-1P => dTDP-L-Rha (module M00793, complete in this genome)]
1) D-Glucose 1-phosphate <=> dTDP-glucose. Reaction R02328.
2) dTDP-glucose <=> dTDP-4-oxo-6-deoxy-D-glucose. dTDP-glucose <=> dTDP-4-oxo-6-deoxy-D-glucose + H2O (R06513, EC 4.2.1.46). Catalysed by dTDP-glucose 4,6-dehydratase: rffG_2 (Pan216_57980).
3) dTDP-4-oxo-6-deoxy-D-glucose <=> dTDP-4-dehydro-beta-L-rhamnose. Reaction R06514.
4) dTDP-4-dehydro-beta-L-rhamnose <=> dTDP-L-rhamnose. dTDP-L-rhamnose + NADP+ <=> dTDP-4-dehydro-beta-L-rhamnose + NADPH + H+ (R02777, EC 1.1.1.133). Catalysed by dTDP-4-dehydrorhamnose reductase: rmlD_1 (Pan216_34660), rmlD_2 (Pan216_50870).

[Histidine biosynthesis, PRPP => histidine (module M00026, partly present)]
1) 5-Phospho-alpha-D-ribose 1-diphosphate <=> 1-(5-Phospho-D-ribosyl)-ATP. 1-(5-Phospho-D-ribosyl)-ATP + Diphosphate <=> ATP + 5-Phospho-alpha-D-ribose 1-diphosphate (R01071, EC 2.4.2.17). Catalysed by ATP phosphoribosyltransferase: hisG (Pan216_36170).
2) 1-(5-Phospho-D-ribosyl)-ATP <=> Phosphoribosyl-AMP. Reaction R04035.
3) Phosphoribosyl-AMP <=> 5-(5-Phospho-D-ribosylaminoformimino)-1-(5-phosphoribosyl)-imidazole-4-carboxamide. Phosphoribosyl-AMP + H2O <=> 5-(5-Phospho-D-ribosylaminoformimino)-1-(5-phosphoribosyl)-imidazole-4-carboxamide (R04037, EC 3.5.4.19). Catalysed by phosphoribosyl-AMP cyclohydrolase: Pan216_47590.
4) 5-(5-Phospho-D-ribosylaminoformimino)-1-(5-phosphoribosyl)-imidazole-4-carboxamide <=> N-(5'-Phospho-D-1'-ribulosylformimino)-5-amino-1-(5''-phospho-D-ribosyl)-4-imidazolecarboxamide. Reaction R04640.
5) N-(5'-Phospho-D-1'-ribulosylformimino)-5-amino-1-(5''-phospho-D-ribosyl)-4-imidazolecarboxamide <=> D-erythro-1-(Imidazol-4-yl)glycerol 3-phosphate. N-(5'-Phospho-D-1'-ribulosylformimino)-5-amino-1-(5''-phospho-D-ribosyl)-4-imidazolecarboxamide + L-Glutamine <=> D-erythro-1-(Imidazol-4-yl)glycerol 3-phosphate + 1-(5'-Phosphoribosyl)-5-amino-4-imidazolecarboxamide + L-Glutamate (R04558, EC 4.3.2.10). Catalysed by imidazole glycerol-phosphate synthase subunit HisF: hisF_1 (Pan216_07290), hisF_2 (Pan216_24000); imidazole glycerol-phosphate synthase subunit HisH: hisH1_1 (Pan216_00440), hisH1_2 (Pan216_23980).
6) D-erythro-1-(Imidazol-4-yl)glycerol 3-phosphate <=> 3-(Imidazol-4-yl)-2-oxopropyl phosphate. Reaction R03457.
7) 3-(Imidazol-4-yl)-2-oxopropyl phosphate <=> L-Histidinol phosphate. L-Histidinol phosphate + 2-Oxoglutarate <=> 3-(Imidazol-4-yl)-2-oxopropyl phosphate + L-Glutamate (R03243, EC 2.6.1.9). Catalysed by histidinol-phosphate aminotransferase: hisC (Pan216_52200).
8) L-Histidinol phosphate <=> L-Histidinol. L-Histidinol phosphate + H2O <=> L-Histidinol + Orthophosphate (R03013, EC 3.1.3.15). Catalysed by histidinol-phosphatase: hisN (Pan216_24800).
9) L-Histidinol <=> L-Histidinal. L-Histidinol + NAD+ <=> L-Histidinal + NADH + H+ (R03012, EC 1.1.1.23). Catalysed by histidinol dehydrogenase: hisD_1 (Pan216_24100), hisD_2 (Pan216_32240).
10) L-Histidinal <=> L-Histidine. L-Histidinal + H2O + NAD+ <=> L-Histidine + NADH + H+ (R01163, EC 1.1.1.23). Catalysed by histidinol dehydrogenase: hisD_1, hisD_2.

[Riboflavin biosynthesis, plants and bacteria, GTP => riboflavin/FMN/FAD (module M00125, partly present)]
1) GTP <=> 2,5-Diamino-6-(5-phospho-D-ribosylamino)pyrimidin-4(3H)-one. GTP + 4 H2O <=> Formate + 2,5-Diamino-6-(5-phospho-D-ribosylamino)pyrimidin-4(3H)-one + 2 Orthophosphate (R00425, EC 3.5.4.25). Catalysed by 3,4-dihydroxy 2-butanone 4-phosphate synthase / GTP cyclohydrolase II: ribBA (Pan216_22280).
2) 2,5-Diamino-6-(5-phospho-D-ribosylamino)pyrimidin-4(3H)-one <=> 5-Amino-6-(5'-phosphoribosylamino)uracil. 2,5-Diamino-6-(5-phospho-D-ribosylamino)pyrimidin-4(3H)-one + H2O <=> 5-Amino-6-(5'-phosphoribosylamino)uracil + Ammonia (R03459, EC 3.5.4.26). Catalysed by diaminohydroxyphosphoribosylaminopyrimidine deaminase / 5-amino-6-(5-phosphoribosylamino)uracil reductase: ribD (Pan216_54590).
3) 5-Amino-6-(5'-phosphoribosylamino)uracil <=> 5-Amino-6-(5'-phospho-D-ribitylamino)uracil. 5-Amino-6-(5'-phospho-D-ribitylamino)uracil + NADP+ <=> 5-Amino-6-(5'-phosphoribosylamino)uracil + NADPH + H+ (R03458, EC 1.1.1.193). Catalysed by diaminohydroxyphosphoribosylaminopyrimidine deaminase / 5-amino-6-(5-phosphoribosylamino)uracil reductase: ribD.
4) 5-Amino-6-(5'-phospho-D-ribitylamino)uracil <=> 5-Amino-6-(1-D-ribitylamino)uracil. Reaction R07280.
5) New starting compound: D-Ribulose 5-phosphate <=> L-3,4-Dihydroxybutan-2-one 4-phosphate. D-Ribulose 5-phosphate <=> L-3,4-Dihydroxybutan-2-one 4-phosphate + Formate (R07281, EC 4.1.99.12). Catalysed by 3,4-dihydroxy 2-butanone 4-phosphate synthase / GTP cyclohydrolase II: ribBA.
6) 5-Amino-6-(1-D-ribitylamino)uracil + L-3,4-Dihydroxybutan-2-one 4-phosphate <=> 6,7-Dimethyl-8-(D-ribityl)lumazine. 5-Amino-6-(1-D-ribitylamino)uracil + L-3,4-Dihydroxybutan-2-one 4-phosphate <=> 6,7-Dimethyl-8-(D-ribityl)lumazine + 2 H2O + Orthophosphate (R04457, EC 2.5.1.78). Catalysed by 6,7-dimethyl-8-ribityllumazine synthase: ribH (Pan216_16970).
7) 6,7-Dimethyl-8-(D-ribityl)lumazine <=> Riboflavin. 2 6,7-Dimethyl-8-(D-ribityl)lumazine <=> Riboflavin + 5-Amino-6-(1-D-ribitylamino)uracil (R00066, EC 2.5.1.9). Catalysed by riboflavin synthase: ribE (Pan216_48250).
8) Riboflavin <=> FMN. Reaction R00549.
9) FMN <=> FAD. Reaction R00161.

[C5 isoprenoid biosynthesis, non-mevalonate pathway (module M00096, partly present)]
1) D-Glyceraldehyde 3-phosphate + Pyruvate <=> 1-Deoxy-D-xylulose 5-phosphate. Pyruvate + D-Glyceraldehyde 3-phosphate <=> 1-Deoxy-D-xylulose 5-phosphate + CO2 (R05636, EC 2.2.1.7). Catalysed by 1-deoxy-D-xylulose-5-phosphate synthase: dxs (Pan216_40040).
2) 1-Deoxy-D-xylulose 5-phosphate <=> 2-C-Methyl-D-erythritol 4-phosphate. 2-C-Methyl-D-erythritol 4-phosphate + NADP+ <=> 1-Deoxy-D-xylulose 5-phosphate + NADPH + H+ (R05688, EC 1.1.1.267). Catalysed by 1-deoxy-D-xylulose-5-phosphate reductoisomerase: dxr (Pan216_54640).
3) 2-C-Methyl-D-erythritol 4-phosphate <=> 4-(Cytidine 5'-diphospho)-2-C-methyl-D-erythritol. Reaction R05633.
4) 4-(Cytidine 5'-diphospho)-2-C-methyl-D-erythritol <=> 2-Phospho-4-(cytidine 5'-diphospho)-2-C-methyl-D-erythritol. 4-(Cytidine 5'-diphospho)-2-C-methyl-D-erythritol + ATP <=> 2-Phospho-4-(cytidine 5'-diphospho)-2-C-methyl-D-erythritol + ADP (R05634, EC 2.7.1.148). Catalysed by 4-diphosphocytidyl-2-C-methyl-D-erythritol kinase: ispE (Pan216_46340).
5) 2-Phospho-4-(cytidine 5'-diphospho)-2-C-methyl-D-erythritol <=> 2-C-Methyl-D-erythritol 2,4-cyclodiphosphate. 2-Phospho-4-(cytidine 5'-diphospho)-2-C-methyl-D-erythritol <=> 2-C-Methyl-D-erythritol 2,4-cyclodiphosphate + CMP (R05637, EC 4.6.1.12). Catalysed by 2-C-methyl-D-erythritol 2,4-cyclodiphosphate synthase: ispF (Pan216_29280).
6) 2-C-Methyl-D-erythritol 2,4-cyclodiphosphate <=> 1-Hydroxy-2-methyl-2-butenyl 4-diphosphate. 2-C-Methyl-D-erythritol 2,4-cyclodiphosphate + 2 Reduced ferredoxin <=> 1-Hydroxy-2-methyl-2-butenyl 4-diphosphate + H2O + 2 Oxidized ferredoxin (R08689, EC 1.17.7.1). Catalysed by (E)-4-hydroxy-3-methylbut-2-enyl-diphosphate synthase: ispG (Pan216_51470). Alternatively: 1-Hydroxy-2-methyl-2-butenyl 4-diphosphate + H2O + Oxidized flavodoxin <=> 2-C-Methyl-D-erythritol 2,4-cyclodiphosphate + Reduced flavodoxin (R10859, EC 1.17.7.3). Catalysed by (E)-4-hydroxy-3-methylbut-2-enyl-diphosphate synthase: ispG.
7) 1-Hydroxy-2-methyl-2-butenyl 4-diphosphate <=> Isopentenyl diphosphate. Reaction R05884.
8) Isopentenyl diphosphate <=> Dimethylallyl diphosphate. Reaction R01123.

[Trehalose biosynthesis, D-glucose-1P => trehalose (module M00565, partly present)]
1) D-Glucose 1-phosphate <=> ADP-glucose. ATP + D-Glucose 1-phosphate <=> Diphosphate + ADP-glucose (R00948, EC 2.7.7.27). Catalysed by glucose-1-phosphate adenylyltransferase: glgC_1 (Pan216_37610), glgC_2 (Pan216_46720).
2) ADP-glucose <=> Amylose. ADP-glucose + Amylose <=> ADP + Amylose (R02421, EC 2.4.1.21). Catalysed by starch synthase: glgA_1 (Pan216_28960), glgA_2 (Pan216_55120).
3) Amylose <=> Starch (R02110, EC 2.4.1.18). Catalysed by 1,4-alpha-glucan branching enzyme: glgB (Pan216_48170).
4) Starch <=> Maltodextrin. Starch + n H2O <=> (n+1) Maltodextrin (R11261, EC 3.2.1.68). Catalysed by isoamylase: glgX (Pan216_33000).
5) Maltodextrin <=> 1-alpha-D-[(1->4)-alpha-D-Glucosyl](n-1)-alpha-D-glucopyranoside. Reaction R01824.
6) 1-alpha-D-[(1->4)-alpha-D-Glucosyl](n-1)-alpha-D-glucopyranoside <=> alpha,alpha-Trehalose. 1-alpha-D-[(1->4)-alpha-D-Glucosyl](n-1)-alpha-D-glucopyranoside + H2O <=> alpha,alpha-Trehalose + Maltodextrin (R11256, EC 3.2.1.141). Catalysed by maltooligosyltrehalose trehalohydrolase: treZ (Pan216_02050).

[Glyoxylate cycle (module M00012, partly present)]
1) Acetyl-CoA + Oxaloacetate <=> Citrate. Citrate + CoA <=> Acetyl-CoA + H2O + Oxaloacetate (R00351, EC 2.3.3.1, 2.3.3.5). Catalysed by citrate synthase: gltA2 (Pan216_51120); 2-methylcitrate synthase: prpC (Pan216_35610).
2) Citrate <=> cis-Aconitate. Citrate <=> cis-Aconitate + H2O (R01325, EC 4.2.1.3). Catalysed by aconitate hydratase A / 2-methylisocitrate dehydratase: acn (Pan216_13520).
3) cis-Aconitate <=> Isocitrate. Isocitrate <=> cis-Aconitate + H2O (R01900, EC 4.2.1.3). Catalysed by aconitate hydratase A / 2-methylisocitrate dehydratase: acn.
4) Isocitrate <=> Glyoxylate. Reaction R00479.
5) Acetyl-CoA + Glyoxylate => (S)-Malate. Reaction R00472 or R00473 then R10612.
6) (S)-Malate <=> Oxaloacetate. (S)-Malate + NAD+ <=> Oxaloacetate + NADH + H+ (R00342, EC 1.1.1.37). Catalysed by malate dehydrogenase: mdh_2 (Pan216_57420).

[Pantothenate biosynthesis, valine/L-aspartate => pantothenate (module M00119, partly present)]
1) L-Valine <=> 3-Methyl-2-oxobutanoic acid. Reaction R01214 (ilvE_1, ilvE_2), as in step 5 of module M00019.
2) 3-Methyl-2-oxobutanoic acid <=> 2-Dehydropantoate. 5,10-Methylenetetrahydrofolate + 3-Methyl-2-oxobutanoic acid + H2O <=> Tetrahydrofolate + 2-Dehydropantoate (R01226, EC 2.1.2.11). Catalysed by 3-methyl-2-oxobutanoate hydroxymethyltransferase: panB (Pan216_31890).
3) 2-Dehydropantoate <=> (R)-Pantoate. Reaction R02472.
4) New starting compound: L-Aspartate <=> beta-Alanine. L-Aspartate <=> beta-Alanine + CO2 (R00489, EC 4.1.1.11, 4.1.1.15). Catalysed by aspartate 1-decarboxylase: panD (Pan216_32210); glutamate decarboxylase: gadB (Pan216_14350).
5) (R)-Pantoate + beta-Alanine <=> Pantothenate. ATP + (R)-Pantoate + beta-Alanine <=> AMP + Diphosphate + Pantothenate (R02473, EC 6.3.2.1). Catalysed by pantoate--beta-alanine ligase: panC (Pan216_32200).

[C10-C20 isoprenoid biosynthesis, bacteria (module M00364, partly present)]
1) Dimethylallyl diphosphate + Isopentenyl diphosphate <=> Geranyl diphosphate. Dimethylallyl diphosphate + Isopentenyl diphosphate <=> Diphosphate + Geranyl diphosphate (R01658, EC 2.5.1.1). Catalysed by geranylgeranyl diphosphate synthase, type II: Pan216_40050.
2) Geranyl diphosphate + Isopentenyl diphosphate <=> trans,trans-Farnesyl diphosphate. Geranyl diphosphate + Isopentenyl diphosphate <=> Diphosphate + trans,trans-Farnesyl diphosphate (R02003, EC 2.5.1.10). Catalysed by geranylgeranyl diphosphate synthase, type II: Pan216_40050.
3) trans,trans-Farnesyl diphosphate + Isopentenyl diphosphate <=> Geranylgeranyl diphosphate. trans,trans-Farnesyl diphosphate + Isopentenyl diphosphate <=> Diphosphate + Geranylgeranyl diphosphate (R02061, EC 2.5.1.29). Catalysed by geranylgeranyl diphosphate synthase, type II: Pan216_40050.

[Further reactions]
* 3-Oxo-OPC8-CoA <=> OPC6-CoA. OPC6-CoA + Acetyl-CoA <=> CoA + 3-Oxo-OPC8-CoA (R07891, EC 2.3.1.16). Catalysed by acetyl-CoA acyltransferase: fadA (Pan216_41160).
* 3-Oxo-OPC6-CoA <=> OPC4-CoA. OPC4-CoA + Acetyl-CoA <=> CoA + 3-Oxo-OPC6-CoA (R07895, EC 2.3.1.16). Catalysed by acetyl-CoA acyltransferase: fadA.
* 3-Oxo-OPC4-CoA <=> (+)-7-Isojasmonic acid CoA. (+)-7-Isojasmonic acid CoA + Acetyl-CoA <=> CoA + 3-Oxo-OPC4-CoA (R07899, EC 2.3.1.16). Catalysed by acetyl-CoA acyltransferase: fadA.
* 7,9,7',9'-tetracis-Lycopene <=> Lycopene (R07512, EC 5.2.1.13). Catalysed by prolycopene isomerase: Pan216_50900.
* Acetyl-CoA <=> Acetoacetyl-CoA. 2 Acetyl-CoA <=> CoA + Acetoacetyl-CoA (R00238, EC 2.3.1.16). Catalysed by acetyl-CoA acyltransferase: fadA.
* 2-Phosphoglycolate <=> Glycolate. 2-Phosphoglycolate + H2O <=> Glycolate + Orthophosphate (R01334, EC 3.1.3.18). Catalysed by phosphoglycolate phosphatase: ppaX (Pan216_56560).
* Glycolate + Oxygen <=> Glyoxylate + Hydrogen peroxide (R00475, EC 1.1.3.15). Catalysed by glycolate dehydrogenase FAD-binding subunit: Pan216_09200; glycolate dehydrogenase iron-sulfur subunit: lutA (Pan216_09190).
* Hydrogen peroxide <=> Oxygen. 2 Hydrogen peroxide <=> Oxygen + 2 H2O (R00009, EC 1.11.1.6). Catalysed by catalase: cat (Pan216_05220).
* Glyoxylate + L-Glutamate <=> 2-Oxoglutarate + Glycine. Glycine + 2-Oxoglutarate <=> Glyoxylate + L-Glutamate (R00372, EC 2.6.1.44, 2.6.1.-). Catalysed by alanine-glyoxylate transaminase / serine-glyoxylate transaminase / serine-pyruvate transaminase: pucG (Pan216_54750); 2-aminoadipate transaminase: lysN (Pan216_38200).
* Glycine <=> L-Serine. 5,10-Methylenetetrahydrofolate + Glycine + H2O <=> Tetrahydrofolate + L-Serine (R00945, EC 2.1.2.1). Catalysed by glycine hydroxymethyltransferase: glyA (Pan216_57570).
* L-Serine + Glyoxylate <=> Hydroxypyruvate + Glycine (R00588, EC 2.6.1.45). Catalysed by alanine-glyoxylate transaminase / serine-glyoxylate transaminase / serine-pyruvate transaminase: pucG.
* Glycine <=> Ammonia. Glycine + Tetrahydrofolate + NAD+ <=> 5,10-Methylenetetrahydrofolate + Ammonia + CO2 + NADH + H+ (R01221, EC 1.4.1.27). Catalysed by glycine cleavage system P protein (glycine dehydrogenase) subunit 1: gcvPA (Pan216_36860); glycine cleavage system T protein (aminomethyltransferase): gcvT_1 (Pan216_17410); glycine cleavage system H protein: gcvH_1 (Pan216_17420), gcvH_2 (Pan216_19030).
* 4-Hydroxybenzoate + all-trans-Polyprenyl diphosphate <=> 4-Hydroxy-3-polyprenylbenzoate. all-trans-Polyprenyl diphosphate + 4-Hydroxybenzoate <=> 4-Hydroxy-3-polyprenylbenzoate + Diphosphate (R05000, EC 2.5.1.39). Catalysed by 4-hydroxybenzoate polyprenyltransferase: ubiA (Pan216_15810).
* D-Fructose 6-phosphate <=> D-Mannose 6-phosphate. D-Mannose 6-phosphate <=> D-Fructose 6-phosphate (R00772, EC 5.3.1.8). Catalysed by mannose-6-phosphate isomerase: gmuF (Pan216_46540).
* D-Mannose 6-phosphate <=> D-Mannose 1-phosphate (R01818, EC 5.4.2.8). Catalysed by phosphomannomutase: algC (Pan216_46660), glmM (Pan216_53040).
* D-Mannose 1-phosphate <=> GDP-mannose. GTP + D-Mannose 1-phosphate <=> Diphosphate + GDP-mannose (R00885, EC 2.7.7.13). Catalysed by mannose-1-phosphate guanylyltransferase: manC (Pan216_57650).
* L-Galactose <=> L-Galactono-1,4-lactone. L-Galactose + NAD+ <=> L-Galactono-1,4-lactone + NADH + H+ (R07675, EC 1.1.1.122). Catalysed by D-threo-aldose 1-dehydrogenase: pld1 (Pan216_44480).
* Isopenicillin N <=> Penicillin N (R04147, EC 5.1.1.17). Catalysed by isopenicillin-N epimerase: cefD (Pan216_18350).
* Uroporphyrinogen III <=> Precorrin 2. 2 S-Adenosyl-L-methionine + Uroporphyrinogen III <=> 2 S-Adenosyl-L-homocysteine + Precorrin 2 (R03194, EC 2.1.1.107). Catalysed by uroporphyrinogen III methyltransferase / synthase: nasF.
* Indoleglycerol phosphate <=> Indole. Indoleglycerol phosphate <=> Indole + D-Glyceraldehyde 3-phosphate (R02340, EC 4.2.1.20). Catalysed by tryptophan synthase alpha chain: trpA (Pan216_13930).
* L-Methionine <=> S-Adenosyl-L-methionine. Orthophosphate + Diphosphate + S-Adenosyl-L-methionine <=> ATP + L-Methionine + H2O (R00177, EC 2.5.1.6). Catalysed by S-adenosylmethionine synthetase: metK (Pan216_50200).
* L-Tryptophan <=> Tryptamine. L-Tryptophan <=> Tryptamine + CO2 (R00685, EC 4.1.1.105, 4.1.1.28). Catalysed by aromatic-L-amino-acid/L-tryptophan decarboxylase: ddc_2 (Pan216_36410).
* Chorismate <=> Anthranilate. Chorismate + Ammonia <=> Anthranilate + Pyruvate + H2O (R00985, EC 4.1.3.27). Catalysed by anthranilate synthase component I: trpE (Pan216_31960).
* Chorismate <=> Anthranilate. Chorismate + L-Glutamine <=> Anthranilate + Pyruvate + L-Glutamate (R00986, EC 4.1.3.27). Catalysed by anthranilate synthase component I: trpE.
* N-(5-Phospho-D-ribosyl)anthranilate <=> 1-(2-Carboxyphenylamino)-1-deoxy-D-ribulose 5-phosphate (R03509, EC 5.3.1.24). Catalysed by phosphoribosylanthranilate isomerase: trpF_1 (Pan216_07240), trpF_2 (Pan216_42030).
* Indoleglycerol phosphate <=> L-Tryptophan. L-Serine + Indoleglycerol phosphate <=> L-Tryptophan + D-Glyceraldehyde 3-phosphate + H2O (R02722, EC 4.2.1.20). Catalysed by tryptophan synthase alpha chain: trpA.
* Chorismate <=> Prephenate (R01715, EC 5.4.99.5). Catalysed by chorismate mutase / prephenate dehydratase: pheA (Pan216_14980).
* Prephenate <=> Phenylpyruvate. Prephenate <=> Phenylpyruvate + H2O + CO2 (R01373, EC 4.2.1.51). Catalysed by chorismate mutase / prephenate dehydratase: pheA.
* Phenylpyruvate <=> L-Phenylalanine. L-Phenylalanine + 2-Oxoglutarate <=> Phenylpyruvate + L-Glutamate (R00694, EC 2.6.1.1, 2.6.1.9). Catalysed by aspartate aminotransferase: Pan216_42860; histidinol-phosphate aminotransferase: hisC.
* L-Arogenate <=> L-Phenylalanine. L-Arogenate <=> L-Phenylalanine + H2O + CO2 (R00691, EC 4.2.1.51). Catalysed by chorismate mutase / prephenate dehydratase: pheA.
* L-Histidine => Hercynine. L-Histidine + 3 S-Adenosyl-L-methionine + H+ <=> Hercynine + 3 S-Adenosyl-L-homocysteine (R01169, EC 2.1.1.44). Catalysed by L-histidine Nalpha-methyltransferase: egtD (Pan216_28810).
* trans,trans-Farnesyl diphosphate <=> all-trans-Octaprenyl diphosphate. trans,trans-Farnesyl diphosphate + 5 Isopentenyl diphosphate <=> all-trans-Octaprenyl diphosphate + 5 Diphosphate (R09248, EC 2.5.1.90). Catalysed by octaprenyl-diphosphate synthase: sdsA (Pan216_49830).
* Acetyl-CoA <=> Malonyl-CoA. ATP + Acetyl-CoA + HCO3- <=> ADP + Orthophosphate + Malonyl-CoA (R00742, EC 6.4.1.2). Catalysed by acetyl-CoA carboxylase, biotin carboxylase subunit: accC (Pan216_12080); acetyl-CoA carboxylase carboxyl transferase subunit beta: accD (Pan216_56480); acetyl-CoA carboxylase biotin carboxyl carrier protein: accB (Pan216_12090).
* Acetaldehyde <=> Acetate. Acetaldehyde + NAD+ + H2O <=> Acetate + NADH + H+ (R00710, EC 1.2.1.3). Catalysed by aldehyde dehydrogenase (NAD+): betB (Pan216_44850).
* Acetate <=> Acetyl-CoA. ATP + Acetate + CoA <=> AMP + Diphosphate + Acetyl-CoA (R00235, EC 6.2.1.1). Catalysed by acetyl-CoA synthetase: acsA (Pan216_07140).
* Propanoyl-CoA + Acetyl-CoA <=> 2-Methylacetoacetyl-CoA. Propanoyl-CoA + Acetyl-CoA <=> CoA + 2-Methylacetoacetyl-CoA (R00927, EC 2.3.1.16). Catalysed by acetyl-CoA acyltransferase: fadA.
* Malonyl-CoA <=> Dodecanoyl-[acyl-carrier protein]. Malonyl-CoA + Acetyl-CoA <=> Dodecanoyl-[acyl-carrier protein] (R11671). Catalysed by enoyl-[acyl-carrier protein] reductase I: fabI_1 (Pan216_14890), fabI_2 (Pan216_56820).
* L-Aspartate <=> Oxaloacetate. L-Aspartate + 2-Oxoglutarate <=> Oxaloacetate + L-Glutamate (R00355, EC 2.6.1.1). Catalysed by aspartate aminotransferase: Pan216_42860.
* Oxaloacetate <=> Phosphoenolpyruvate. ATP + Oxaloacetate <=> ADP + Phosphoenolpyruvate + CO2 (R00341, EC 4.1.1.49). Catalysed by phosphoenolpyruvate carboxykinase (ATP): pckA (Pan216_05350).
* Phosphoenolpyruvate + Glycerone <=> Pyruvate + Glycerone phosphate (R01012, EC 2.7.1.121). Catalysed by phosphoenolpyruvate---glycerone phosphotransferase subunit DhaK: dhaK (Pan216_54430).
* Pyruvate <=> Phosphoenolpyruvate. ATP + Pyruvate <=> ADP + Phosphoenolpyruvate (R00200, EC 2.7.1.40). Catalysed by pyruvate kinase: pyk (Pan216_08790).
